Path2Models BMID000000142575: Biotin metabolism
Organism: Streptomyces hygroscopicus subsp. jinggangensis TL01
13 reactions and 19 genes.
The model assigns no subsystems; reactions are grouped by the KEGG pathway of their KEGG reaction, so a group may be only a fragment of its pathway. Arrows are two-way because the pipeline did not curate directions.

1. Biotinyl-5'-AMP:apo-[carboxylase] ligase (AMP-forming) (MNXR48741_i), EC 6.3.4.10, 6.3.4.11, 6.3.4.15, 6.3.4.9
   H(+) + AMP + Holo-[carboxylase] <=> biotinyl-5'-AMP + Apo-[carboxylase]  (intracellular)
   Genes: SHJGH_5803
   KEGG R05145

2. biotin:CoA ligase (AMP-forming) (MNXR934_i), EC 6.2.1.11, 6.3.4.10, 6.3.4.11, 6.3.4.15, 6.3.4.9
   H(+) + ATP + biotin <=> diphosphate(3-) + biotinyl-5'-AMP  (intracellular)
   Genes: SHJGH_5803
   KEGG R01074

3. dethiobiotin:sulfur sulfurtransferase (MNXR59220_i), EC 2.8.1.6
   2 H(+) + dethiobiotin(1-) + 2 S-adenosyl-L-methionine + 2 e(-) + a sulfur acceptor <=> biotin + 2 5'-deoxyadenosine + 2 L-methionine zwitterion  (intracellular)
   Genes: SHJGH_2443
   KEGG R01078

4. 7,8-Diaminononanoate:carbon-dioxide cyclo-ligase (MNXR1455_i), EC 6.3.3.3
   3 H(+) + dethiobiotin(1-) + ADP + phosphate <=> 7,8-diaminononanoate cation + CO(2) + ATP  (intracellular)
   Genes: SHJGH_2445
   KEGG R03182

5. 6-Carboxyhexanoyl-CoA:L-alanine C-carboxyhexanoyltransferase (decarboxylating) (MNXR733_i), EC 2.3.1.47
   H(+) + L-alanine zwitterion + pimeloyl-CoA(5-) <=> 8-amino-7-oxononanoic acid zwitterion + CoA + CO(2)  (intracellular)
   Genes: SHJGH_2442
   KEGG R03210

6. S-Adenosyl-L-methionine:8-amino-7-oxononanoate aminotransferase (MNXR700_i), EC 2.6.1.62
   8-amino-7-oxononanoic acid zwitterion + S-adenosyl-L-methionine <=> 7,8-diaminononanoate cation + S-adenosyl-4-methylthio-2-oxobutanoate  (intracellular)
   Genes: SHJGH_2444
   KEGG R03231

7. RXN-11484.c (MNXR61376_i), EC 2.3.1.47
   8-amino-7-oxononanoic acid zwitterion + CO(2) + holo-[acyl-carrier protein] <=> Pimelyl-[acyl-carrier protein] + L-alanine zwitterion  (intracellular)
   Genes: SHJGH_2442
   KEGG R10124

8. glutaryl-[acp]-methyl-ester:malonyl-[acyl-carrier protein] C-acyltransferase (decarboxylating) (MNXR61371_i), EC 2.3.1.179, 2.3.1.41
   CO(2) + holo-[acyl-carrier protein] + 3-Ketopimeloyl-[acp] methyl ester <=> carboxyacetyl-[acyl-carrier protein] + Glutaryl-[acp] methyl ester  (intracellular)
   Genes: SHJGH_0140 or SHJGH_1476 or SHJGH_3644 or SHJGH_5698
   KEGG R10119

9. glutaryl-[acp]-methyl-ester:NADP+ oxidoreductase (MNXR61370_i), EC 1.3.1.10
   H(+) + NADPH + Enoylglutaryl-[acp] methyl ester <=> NADP(+) + Glutaryl-[acp] methyl ester  (intracellular)
   Genes: SHJGH_3030
   KEGG R10118

10. 3-hydroxyglutaryl-[acp]-methyl-ester:NADP+ oxidoreductase (MNXR61368_i), EC 1.1.1.100
   H(+) + NADPH + 3-Ketoglutaryl-[acp] methyl ester <=> NADP(+) + 3-Hydroxyglutaryl-[acp] methyl ester  (intracellular)
   Genes: SHJGH_0384 or SHJGH_1530 or SHJGH_2474 or SHJGH_2523 or SHJGH_3031 or SHJGH_3052 or SHJGH_3314 or SHJGH_3758 or SHJGH_5700
   KEGG R10116

11. 3-hydroxypimeloyl-[acp]-methyl-ester:NADP+ oxidoreductase (MNXR61372_i), EC 1.1.1.100
   H(+) + NADPH + 3-Ketopimeloyl-[acp] methyl ester <=> NADP(+) + 3-Hydroxypimeloyl-[acp] methyl ester  (intracellular)
   Genes: SHJGH_0384 or SHJGH_1530 or SHJGH_2474 or SHJGH_2523 or SHJGH_3031 or SHJGH_3052 or SHJGH_3314 or SHJGH_3758 or SHJGH_5700
   KEGG R10120

12. pimelyl-[acyl-carrier protein]-methyl-ester:NADP+ oxidoreductase (MNXR61374_i), EC 1.3.1.10
   H(+) + NADPH + Enoylpimeloyl-[acp] methyl ester <=> Pimelyl-[acyl-carrier protein] methyl ester + NADP(+)  (intracellular)
   Genes: SHJGH_3030
   KEGG R10122

13. malonyl-[acyl-carrier protein]-methyl-ester:malonyl-[acyl-carrier protein] C-acyltransferase (MNXR61367_i), EC 2.3.1.179, 2.3.1.41
   CO(2) + holo-[acyl-carrier protein] + 3-Ketoglutaryl-[acp] methyl ester <=> carboxyacetyl-[acyl-carrier protein] + Malonyl-[acp] methyl ester  (intracellular)
   Genes: SHJGH_0140 or SHJGH_1476 or SHJGH_3644 or SHJGH_5698
   KEGG R10115